iTZ479_v2 (SBGlab/SBG_GEMs), a genome-scale metabolic model of Thermotoga maritima MSB8: subsystems with one or two reactions

1. acyl-carrier protein synthase, EC 2.7.8.7
   apoprotein + CoA -> acyl carrier protein + H+ + Adenosine 3',5'-bisphosphate  (cytoplasm)
   Genes: TM_0692
Subsystem: Pantothenate and CoA Biosynthesis

1. L-arabinose isomerase, EC 5.3.1.4, 5.3.1.5
   L-Arabinose <-> L-Ribulose  (cytoplasm)
   Genes: TM_0276
2. L-ribulokinase (L-ribulose) (reversible)
   ATP + L-Ribulose <-> ADP + H+ + L-Ribulose 5-phosphate  (cytoplasm)
   Genes: TM_0284
Subsystem: Arabinose Metabolism

1. Biotin synthase
   Dethiobiotin + 2 Sulfur -> Biotin + Hydrogen sulfide  (cytoplasm)
   Genes: TM_1269
2. biotin-[acetyl-CoA-carboxylase] ligase, EC 6.2.1.11, 6.3.4.10, 6.3.4.11
   ATP + Biotin + H+ -> Biotinyl-5'-AMP + Diphosphate  (cytoplasm)
   Genes: TM_0224
Subsystem: Biotin Biosynthesis

1. butyrate kinase
   ATP + Butyrate (n-C4:0) -> ADP + Butanoyl phosphate  (cytoplasm)
   Genes: TM_1754
2. phosphate butyryltransferase, EC 2.3.1.19
   Butanoyl-CoA + Phosphate <-> Butanoyl phosphate + CoA  (cytoplasm)
   Genes: TM_1755
Subsystem: Butanoate Metabolism

1. 2-dehydro-3-deoxy-phosphogluconate aldolase, EC 4.1.3.16, 4.1.3.42
   4-Hydroxy-2-oxoglutarate <-> Glyoxylate + Pyruvate  (cytoplasm)
   Genes: (TM_0128 and TM_0880) or TM_0066
2. gluconokinase, EC 2.7.1.12
   ATP + D-Gluconate -> 6-Phospho-D-gluconate + ADP + H+  (cytoplasm)
   Genes: TM_0443
Subsystem: Entner-Doudoroff pathway

1. Deoxyribokinase reversible
   ATP + Deoxyribose <-> 2-Deoxy-D-ribose 5-phosphate + ADP + H+  (cytoplasm)
   Genes: TM_0960
2. ribokinase reversible
   ATP + D-Ribose <-> ADP + H+ + alpha-D-Ribose 5-phosphate  (cytoplasm)
   Genes: TM_0960
Subsystem: Ribose Metabolism

1. raffinose hydrolyzing enzyme, EC 3.2.1.26
   H2O + Raffinose -> D-Fructose + Melibiose  (cytoplasm)
   Genes: TM_1414
2. a-galactosidase (melibiose), EC 3.2.1.22
   H2O + Melibiose -> D-Galactose + D-Glucose  (cytoplasm)
   Genes: TM_1192
Subsystem: Raffinose Metabolism

1. glucose-1-phosphate adenylyltransferase, EC 2.7.7.27
   ATP + D-Glucose 1-phosphate + H+ -> ADPglucose + Diphosphate  (cytoplasm)
   Genes: TM_0240 or TM_0239
2. glycogen synthase (ADPGlc), EC 2.4.1.21
   ADPglucose -> ADP + Glycogen + H+  (cytoplasm)
   Genes: TM_0895
Subsystem: Glycogene synthesis

1. glutamate racemase, EC 5.1.1.3
   D-Glutamate <-> L-Glutamate  (cytoplasm)
Subsystem: Glutamate and glutamin metabolism

1. glycogen hydrolysis by samylases
   glycogen (n=1500 repeat units) (glc alpha 1,4/6 glc) + 1124 H2O -> 750 D-Glucose + 375 Maltose  (extracellular)
   Genes: TM_1840
Subsystem: Glycogen Metabolism

1. glycerate dehydrogenase
   H+ + Hydroxypyruvate + NADH <-> (R)-Glycerate + NAD+  (cytoplasm)
   Genes: TM_1401
Subsystem: Serine Metabolism

1. Glycerophosphodiester phosphodiesterase (Glycerophosphocholine), EC 3.1.4.2, 3.1.4.46
   sn-Glycero-3-phosphocholine + H2O -> Choline + Glycerol 3-phosphate + H+  (cytoplasm)
   Genes: TM_1621
2. Glycerophosphodiester phosphodiesterase (Glycerophosphoethanolamine), EC 3.1.4.2, 3.1.4.46
   sn-Glycero-3-phosphoethanolamine + H2O -> Ethanolamine + Glycerol 3-phosphate + H+  (cytoplasm)
   Genes: TM_1621
Subsystem: Glycerophospholipid Metabolism

1. glucuronate isomerase (D-galacturonate), EC 5.3.1.12
   D-Galacturonate <-> D-Tagaturonate  (cytoplasm)
   Genes: TM_0064
Subsystem: Pentose and Glucuronate Interconversions

1. laminaribiase
   H2O + Laminaribiose -> 2 D-Glucose  (cytoplasm)
   Genes: TM_0025 or TM_0076
2. Laminarinase (extracellular)
   14 H2O + laminarin (n=30 repeat units, beta -1,3 glc) -> 15 Laminaribiose  (extracellular)
   Genes: TM_0024
Subsystem: Laminarine Metabolism

1. Maltodextrin glucosidase (maltotetraose)
   H2O + Maltotetraose -> D-Glucose + Maltotriose  (cytoplasm)
   Genes: TM_1835
2. Maltodextrin glucosidase (maltotriose), EC 3.2.1.20
   H2O + Maltotriose -> D-Glucose + Maltose  (cytoplasm)
   Genes: TM_1835 or TM_1438
Subsystem: Maltose Metabolism

1. mannitol dehydrogenase (fructose), EC 1.1.1.11, 1.1.1.67
   D-Mannitol + NAD+ -> D-Fructose + H+ + NADH  (cytoplasm)
2. mannitol dehydrogenase, EC 1.1.1.255
   D-Mannitol + NAD+ <-> H+ + D-Mannose + NADH  (cytoplasm)
   Genes: TM_0298
Subsystem: Mannitol Metabolism

1. Pyridoxal-5-phosphate synthase
   Glyceraldehyde 3-phosphate + L-Glutamine + alpha-D-Ribose 5-phosphate -> L-Glutamate + H+ + 3 H2O + Phosphate + Pyridoxal 5'-phosphate  (cytoplasm)
   Genes: TM_0472 and TM_0473
Subsystem: Vitamin B6 Metabolism

1. sucrose hydrolyzing enzyme, EC 2.4.1.10, 2.4.1.4, 2.4.1.9
   H2O + Sucrose -> D-Fructose + D-Glucose  (cytoplasm)
   Genes: TM_1414 or (TM_1068 or TM_0752)
Subsystem: Sucrose Metabolism

1. Thermotoga maritima glycolipid 1 formation
   Decanoyl-ACP (n-C10:0ACP) + 2 D-Glucose + Glycerol + 2 Palmitoyl-ACP (n-C16:0ACP) -> 3 acyl carrier protein + Thermotoga maritima glycolipid 1 + 2 H2O  (cytoplasm)
2. Thermotoga maritima glycolipid 2 formation
   2 D-Glucose + Glycerol + 2 Palmitoyl-ACP (n-C16:0ACP) -> 2 acyl carrier protein + Thermotoga maritima glycolipid 2 + 2 H2O  (cytoplasm)
Subsystem: Glycolipid Synthesis

1. alpha,alpha-trehalase, EC 3.2.1.28
   H2O + Trehalose -> 2 D-Glucose  (cytoplasm)
Subsystem: Trehalose Metabolism

1. xylose isomerase, EC 5.3.1.5
   D-Glucose <-> D-Fructose  (cytoplasm)
   Genes: TM_1667
Subsystem: Fructose Metabolism